blankName (saracardoso/Metabolic_Models): Peptide metabolism (part 1 of 2)
Organism: Homo sapiens
242 reactions.

reaction | equation | compartment | EC | gene rule | PMID
MAR10981: Metabolism (Formation/Degradation) of AlaArgCys | 2 H2O + Alanyl-Arginyl-Cysteine -> alanine + arginine + cysteine | cytosol | - | - | - Closed in the default model.
MAR10987: Metabolism (Formation/Degradation) of ArgAlaAla | arginine + D-alanyl-D-alanine -> H2O + Arginyl-Alanyl-Alanine | cytosol | - | - | - Closed in the default model.
MAR10991: Metabolism (Formation/Degradation) of ArgArgLys | 2 H2O + Arginyl-Arginyl-Lysine <-> 2 arginine + lysine | cytosol | - | - | -
MAR10997: Metabolism (Formation/Degradation) of ArgGlyGly | arginine + Glycyl-Glycine -> H2O + Arginyl-Glycyl-Glycine | cytosol | - | - | - Closed in the default model.
MAR10982: Metabolism (Formation/Degradation) of AlaArgGly | 2 H2O + Alanyl-Arginyl-Glycine -> alanine + arginine + glycine | cytosol | - | - | - Closed in the default model.
MAR10983: Metabolism (Formation/Degradation) of AlaAsnLeu | 2 H2O + Alanyl-Asparaginyl-Leucine -> alanine + asparagine + leucine | cytosol | - | - | - Closed in the default model.
MAR10984: Metabolism (Formation/Degradation) of AlaGlyLys | 2 H2O + Alanyl-Glycyl-Lysine -> alanine + glycine + lysine | cytosol | - | - | - Closed in the default model.
MAR10985: Metabolism (Formation/Degradation) of AlaHisAla | 2 H2O + Alanyl-Histidyl-Alanine -> 2 alanine + histidine | cytosol | - | - | - Closed in the default model.
MAR10986: Metabolism (Formation/Degradation) of AlaLysThr | 2 H2O + Alanyl-Lysine-Threonine -> alanine + lysine + threonine | cytosol | - | - | - Closed in the default model.
MAR10988: Metabolism (Formation/Degradation) of ArgAlaPhe | 2 H2O + Arginyl-Alanine-Phenylalanine -> alanine + arginine + phenylalanine | cytosol | - | - | - Closed in the default model.
MAR10989: Metabolism (Formation/Degradation) of ArgAlaThr | 2 H2O + Arginyl-Alanyl-Threonine -> alanine + arginine + threonine | cytosol | - | - | - Closed in the default model.
MAR10990: Metabolism (Formation/Degradation) of ArgArg | H2O + Arginyl-Arginine -> 2 arginine | cytosol | - | - | - Closed in the default model.
MAR10992: Metabolism (Formation/Degradation) of ArgArgMet | 2 H2O + Arginyl-Arginyl-Metheonine -> 2 arginine + methionine | cytosol | - | - | - Closed in the default model.
MAR10993: Metabolism (Formation/Degradation) of ArgCysGly | 2 H2O + Arginyl-Cystinyl-Glycine -> arginine + cysteine + glycine | cytosol | - | - | - Closed in the default model.
MAR10994: Metabolism (Formation/Degradation) of ArgCysSer | 2 H2O + Arginyl-Cystinyl-Serine -> arginine + cysteine + serine | cytosol | - | - | - Closed in the default model.
MAR10995: Metabolism (Formation/Degradation) of ArgGluGlu | 2 H2O + Arginyl-Glutamyl-Glutamate -> arginine + 2 glutamate | cytosol | - | - | - Closed in the default model.
MAR10996: Metabolism (Formation/Degradation) of ArgGluPro | 2 H2O + Arginyl-Glutamyl-Proline -> arginine + glutamate + proline | cytosol | - | - | - Closed in the default model.
MAR10998: Metabolism (Formation/Degradation) of ArgHisThr | 2 H2O + Arginyl-Histidyl-Threonine -> arginine + histidine + threonine | cytosol | - | - | - Closed in the default model.
MAR10999: Metabolism (Formation/Degradation) of ArgLeuPhe | 2 H2O + Arginyl-Leucyl-Phenylalanine -> arginine + leucine + phenylalanine | cytosol | - | - | - Closed in the default model.
MAR11000: Metabolism (Formation/Degradation) of ArgLysAsp | 2 H2O + Arginyl-Lysyl-Aspartate -> arginine + aspartate + lysine | cytosol | - | - | - Closed in the default model.
MAR11001: Metabolism (Formation/Degradation) of ArgPheArg | 2 H2O + Arginyl-Phenylalanine-Arginine -> 2 arginine + phenylalanine | cytosol | - | - | - Closed in the default model.
MAR11002: Metabolism (Formation/Degradation) of ArgProMet | 2 H2O + Arginyl-Prolyl-Methionine -> arginine + methionine + proline | cytosol | - | - | - Closed in the default model.
MAR11003: Metabolism (Formation/Degradation) of ArgProThr | 2 H2O + Arginyl-Prolyl-Threonine -> arginine + proline + threonine | cytosol | - | - | - Closed in the default model.
MAR11004: Metabolism (Formation/Degradation) of ArgSerSer | 2 H2O + Arginyl-Seryl-Serine -> arginine + 2 serine | cytosol | - | - | - Closed in the default model.
MAR11005: Metabolism (Formation/Degradation) of ArgtyrVal | 2 H2O + Argtyrval -> arginine + tyrosine + valine | cytosol | - | - | - Closed in the default model.
MAR11006: Metabolism (Formation/Degradation) of ArgValCys | 2 H2O + Arginyl-Valyl-Cysteine -> arginine + cysteine + valine | cytosol | - | - | - Closed in the default model.
MAR11007: Metabolism (Formation/Degradation) of ArgValTrp | 2 H2O + Arginyl-Valyl-Tryptophan -> arginine + tryptophan + valine | cytosol | - | - | - Closed in the default model.
MAR11177: Metabolism (Formation/Degradation) of TrpGlyLeu | tryptophan + Glycylleucine -> H2O + Tryptophanyl-Glycyl-Leucine | cytosol | - | - | - Closed in the default model.
MAR11178: Metabolism (Formation/Degradation) of TrpGlyPhe | tryptophan + Glycyl-Phenylalanine -> H2O + Tryptophanyl-Glycyl-Phenylalanine | cytosol | - | - | - Closed in the default model.
MAR11188: Metabolism (Formation/Degradation) of TrpProGly | tryptophan + L-Prolinylglycine -> H+ + H2O + Tryptophanyl-Prolyl-Glycine | cytosol | - | - | - Closed in the default model.
MAR11008: Metabolism (Formation/Degradation) of AsnAsnArg | 2 H2O + Asparaginyl-Asparaginyl-Arginine -> arginine + 2 asparagine | cytosol | - | - | - Closed in the default model.
MAR11009: Metabolism (Formation/Degradation) of AsnCysCys | 2 H2O + Asparaginyl-Cysteinyl-Cysteine -> asparagine + 2 cysteine | cytosol | - | - | - Closed in the default model.
MAR11010: Metabolism (Formation/Degradation) of AsnMetPro | 2 H2O + Asparaginyl-Methionyl-Proline -> asparagine + methionine + proline | cytosol | - | - | - Closed in the default model.
MAR11011: Metabolism (Formation/Degradation) of AsnPheAsp | 2 H2O + Asparaginyl-Phenylalanyl-Aspartate -> asparagine + aspartate + phenylalanine | cytosol | - | - | - Closed in the default model.
MAR11012: Metabolism (Formation/Degradation) of AsnPheCys | 2 H2O + Asparaginyl-Phenylalanyl-Cysteine -> asparagine + cysteine + phenylalanine | cytosol | - | - | - Closed in the default model.
MAR11013: Metabolism (Formation/Degradation) of AsntyrGly | 2 H2O + Asparaginyl-Tyrosyl-Glycine -> asparagine + glycine + tyrosine | cytosol | - | - | - Closed in the default model.
MAR11014: Metabolism (Formation/Degradation) of AsntyrPhe | 2 H2O + Asparaginyl-Tyrosyl-Phenylalanine -> asparagine + phenylalanine + tyrosine | cytosol | - | - | - Closed in the default model.
MAR11015: Metabolism (Formation/Degradation) of AsntyrThr | 2 H2O + Asparaginyl-Tyrosyl-Threonine -> asparagine + threonine + tyrosine | cytosol | - | - | - Closed in the default model.
MAR11016: Metabolism (Formation/Degradation) of AspAlaArg | 2 H2O + Asparaginyl-Alanyl-Arginine -> alanine + arginine + aspartate | cytosol | - | - | - Closed in the default model.
MAR11017: Metabolism (Formation/Degradation) of AspAsnGlu | 2 H2O + Aspartyl-Asparaginyl-Glutamate -> asparagine + aspartate + glutamate | cytosol | - | - | - Closed in the default model.
MAR11018: Metabolism (Formation/Degradation) of AspGlu | H2O + Aspartyl-Glutamate -> aspartate + glutamate | cytosol | - | - | - Closed in the default model.
MAR11019: Metabolism (Formation/Degradation) of AspGluPro | 2 H2O + Aspartyl-Glutamyl-Proline -> aspartate + glutamate + proline | cytosol | - | - | - Closed in the default model.
MAR11020: Metabolism (Formation/Degradation) of AspGluTrp | 2 H2O + Aspartyl-Glutamyl-Tryptophan -> aspartate + glutamate + tryptophan | cytosol | - | - | - Closed in the default model.
MAR11021: Metabolism (Formation/Degradation) of AspHisCys | 2 H2O + Aspartyl-Histidyl-Cysteine -> aspartate + cysteine + histidine | cytosol | - | - | - Closed in the default model.
MAR11022: Metabolism (Formation/Degradation) of AspHisPro | 2 H2O + Aspartyl-Histidyl-Proline -> aspartate + histidine + proline | cytosol | - | - | - Closed in the default model.
MAR11023: Metabolism (Formation/Degradation) of AspLysGlu | 2 H2O + Aspartyl-Lysyl-Glutamate -> aspartate + glutamate + lysine | cytosol | - | - | - Closed in the default model.
MAR11024: Metabolism (Formation/Degradation) of AspLysHis | 2 H2O + Aspartyl-Lysyl-Histidine -> aspartate + histidine + lysine | cytosol | - | - | - Closed in the default model.
MAR11025: Metabolism (Formation/Degradation) of AspMetAsp | 2 H2O + Aspartyl-Methionyl-Aspartate -> 2 aspartate + methionine | cytosol | - | - | - Closed in the default model.
MAR11026: Metabolism (Formation/Degradation) of AspProLys | 2 H2O + Aspartyl-Prolyl-Lysine -> aspartate + lysine + proline | cytosol | - | - | - Closed in the default model.
MAR11027: Metabolism (Formation/Degradation) of AspValAsn | 2 H2O + Aspartyl-Valyl-Asparagine -> asparagine + aspartate + valine | cytosol | - | - | - Closed in the default model.
MAR11028: Metabolism (Formation/Degradation) of CysAsnMet | 2 H2O + Cystyl-Asparaginyl-Methionine -> asparagine + cysteine + methionine | cytosol | - | - | - Closed in the default model.
MAR11029: Metabolism (Formation/Degradation) of CysAspPhe | 2 H2O + Cystyl-Aspartyl-Phenylalanine -> aspartate + cysteine + phenylalanine | cytosol | - | - | - Closed in the default model.
MAR11030: Metabolism (Formation/Degradation) of CysCys | H2O + Cystyl-Cysteine -> 2 cysteine | cytosol | - | - | - Closed in the default model.
MAR11031: Metabolism (Formation/Degradation) of CysGlnMet | 2 H2O + Cystyl-Glutaminyl-Methionine -> cysteine + glutamine + methionine | cytosol | - | - | - Closed in the default model.
MAR11032: Metabolism (Formation/Degradation) of CysGluHis | 2 H2O + Cystyl-Glutamyl-Histidine -> cysteine + glutamate + histidine | cytosol | - | - | - Closed in the default model.
MAR11033: Metabolism (Formation/Degradation) of CysGluTrp | 2 H2O + Cystyl-Glutamyl-Tryptophan -> cysteine + glutamate + tryptophan | cytosol | - | - | - Closed in the default model.
MAR11034: Metabolism (Formation/Degradation) of CysLeuThr | 2 H2O + Cystyl-Leucyl-Threonine -> cysteine + leucine + threonine | cytosol | - | - | - Closed in the default model.
MAR11035: Metabolism (Formation/Degradation) of CysSerMet | 2 H2O + Cystyl-Seryl-Methionine -> cysteine + methionine + serine | cytosol | - | - | - Closed in the default model.
MAR11036: Metabolism (Formation/Degradation) of CystyrAsn | 2 H2O + Cystyl-Tyrosyl-Asparagine -> asparagine + cysteine + tyrosine | cytosol | - | - | - Closed in the default model.
MAR11037: Metabolism (Formation/Degradation) of GlnAsnGln | 2 H2O + Glutaminyl-Asparaginyl-Glutamine -> asparagine + 2 glutamine | cytosol | - | - | - Closed in the default model.
MAR11038: Metabolism (Formation/Degradation) of GlnHisHis | 2 H2O + Glutaminyl-Histidyl-Histidine -> glutamine + 2 histidine | cytosol | - | - | - Closed in the default model.
MAR11039: Metabolism (Formation/Degradation) of GlnHisLys | 2 H2O + Glutaminyl-Histidyl-Lysine -> glutamine + histidine + lysine | cytosol | - | - | - Closed in the default model.
MAR11040: Metabolism (Formation/Degradation) of GlnLysLys | 2 H2O + Glutaminyl-Lysyl-Lysine -> glutamine + 2 lysine | cytosol | - | - | - Closed in the default model.
MAR11041: Metabolism (Formation/Degradation) of GlnLysTrp | 2 H2O + Glutaminyl-Lysyl-Tryptophan -> glutamine + lysine + tryptophan | cytosol | - | - | - Closed in the default model.
MAR11042: Metabolism (Formation/Degradation) of GlnProGlu | 2 H2O + Glutaminyl-Prolyl-Glutamate -> glutamate + glutamine + proline | cytosol | - | - | - Closed in the default model.
MAR11043: Metabolism (Formation/Degradation) of GlnTrpGlu | 2 H2O + Glutaminyl-Tryptophanyl-Glutamate -> glutamate + glutamine + tryptophan | cytosol | - | - | - Closed in the default model.
MAR11044: Metabolism (Formation/Degradation) of GlntyrLeu | 2 H2O + Glutaminyl-Tyrosyl-Leucine -> glutamine + leucine + tyrosine | cytosol | - | - | - Closed in the default model.
MAR11045: Metabolism (Formation/Degradation) of GluArgLeu | 2 H2O + Glutaminyl-Arginyl-Leucine -> arginine + glutamate + leucine | cytosol | - | - | - Closed in the default model.
MAR11046: Metabolism (Formation/Degradation) of GluAsnLeu | 2 H2O + Glutaminyl-Asparaginyl-Leucine -> asparagine + glutamate + leucine | cytosol | - | - | - Closed in the default model.
MAR11047: Metabolism (Formation/Degradation) of GluGlu | H2O + Glutamyl-Glutamate -> 2 glutamate | cytosol | - | - | - Closed in the default model.
MAR11048: Metabolism (Formation/Degradation) of GluIleLys | 2 H2O + Glutamyl-Isoleucyl-Lysine -> glutamate + isoleucine + lysine | cytosol | - | - | - Closed in the default model.
MAR11049: Metabolism (Formation/Degradation) of GluLeu | H2O + Glutamyl-Leucine -> glutamate + leucine | cytosol | - | - | - Closed in the default model.
MAR11050: Metabolism (Formation/Degradation) of GluMet | H2O + Glutamyl-Methionine -> glutamate + methionine | cytosol | - | - | - Closed in the default model.
MAR11051: Metabolism (Formation/Degradation) of GluMetHis | 2 H2O + Glutamyl-Methioninyl-Histidine -> glutamate + histidine + methionine | cytosol | - | - | - Closed in the default model.
MAR11052: Metabolism (Formation/Degradation) of GluThr | H2O + Glutamyl-Threonine -> glutamate + threonine | cytosol | - | - | - Closed in the default model.
MAR11053: Metabolism (Formation/Degradation) of GluThrLys | 2 H2O + Glutamyl-Threonyl-Lysine -> glutamate + lysine + threonine | cytosol | - | - | - Closed in the default model.
MAR11054: Metabolism (Formation/Degradation) of GluTrpAla | 2 H2O + Glutamyl-Tryptophanyl-Alanine -> alanine + glutamate + tryptophan | cytosol | - | - | - Closed in the default model.
MAR11055: Metabolism (Formation/Degradation) of GlyHisAsn | 2 H2O + Glycyl-Histidyl-Asparagine -> asparagine + glycine + histidine | cytosol | - | - | - Closed in the default model.
MAR11056: Metabolism (Formation/Degradation) of GlyHisLys | 2 H2O + Glycyl-Histidyl-Lysine -> glycine + histidine + lysine | cytosol | - | - | - Closed in the default model.
MAR11057: Metabolism (Formation/Degradation) of GlyLysCys | 2 H2O + Glycyl-Lysyl-Cysteine -> cysteine + glycine + lysine | cytosol | - | - | - Closed in the default model.
MAR11058: Metabolism (Formation/Degradation) of GlyLysPhe | 2 H2O + Glycyl-Lysyl-Phenylalanine -> glycine + lysine + phenylalanine | cytosol | - | - | - Closed in the default model.
MAR11059: Metabolism (Formation/Degradation) of GlytyrLys | 2 H2O + Glycyl-Tyrosyl-Lysine -> glycine + lysine + tyrosine | cytosol | - | - | - Closed in the default model.
MAR11060: Metabolism (Formation/Degradation) of GlyValHis | 2 H2O + Glycyl-Valyl-Histidine -> glycine + histidine + valine | cytosol | - | - | - Closed in the default model.
MAR11061: Metabolism (Formation/Degradation) of HisArgCys | 2 H2O + Histidyl-Arginyl-Cysteine -> arginine + cysteine + histidine | cytosol | - | - | - Closed in the default model.
MAR11062: Metabolism (Formation/Degradation) of HisArgSer | 2 H2O + Histidyl-Arginyl-Serine -> arginine + histidine + serine | cytosol | - | - | - Closed in the default model.
MAR11063: Metabolism (Formation/Degradation) of HisAsp | H2O + Histidyl-Aspartate -> aspartate + histidine | cytosol | - | - | - Closed in the default model.
MAR11064: Metabolism (Formation/Degradation) of HisCysCys | 2 H2O + Histidyl-Cystyl-Cysteine -> 2 cysteine + histidine | cytosol | - | - | - Closed in the default model.
MAR11065: Metabolism (Formation/Degradation) of HisGlnAla | 2 H2O + Histidyl-Glutaminyl-Alanine -> alanine + glutamine + histidine | cytosol | - | - | - Closed in the default model.
MAR11066: Metabolism (Formation/Degradation) of HisGlu | H2O + Histidyl-Glutamate -> glutamate + histidine | cytosol | - | - | - Closed in the default model.
MAR11067: Metabolism (Formation/Degradation) of HisGluGln | 2 H2O + Histidyl-Glutamyl-Glutamine -> glutamate + glutamine + histidine | cytosol | - | - | - Closed in the default model.
MAR11068: Metabolism (Formation/Degradation) of HisGlyLys | 2 H2O + Histidyl-Lysyl-Lysine -> glycine + histidine + lysine | cytosol | - | - | - Closed in the default model.
MAR11069: Metabolism (Formation/Degradation) of HisHisLys | 2 H2O + Histidyl-Histidyl-Lysine -> 2 histidine + lysine | cytosol | - | - | - Closed in the default model.
MAR11070: Metabolism (Formation/Degradation) of HisLysAla | 2 H2O + Histidyl-Lysyl-Alanine -> alanine + histidine + lysine | cytosol | - | - | - Closed in the default model.
MAR11071: Metabolism (Formation/Degradation) of HisLysGlu | 2 H2O + Histidyl-Lysyl-Glutamate -> glutamate + histidine + lysine | cytosol | - | - | - Closed in the default model.
MAR11072: Metabolism (Formation/Degradation) of HisLysIle | 2 H2O + Histidyl-Lysyl-Isoleucine -> histidine + isoleucine + lysine | cytosol | - | - | - Closed in the default model.
MAR11073: Metabolism (Formation/Degradation) of HisLysThr | 2 H2O + Histidyl-Lysyl-Threonine -> histidine + lysine + threonine | cytosol | - | - | - Closed in the default model.
MAR11074: Metabolism (Formation/Degradation) of HisLysVal | 2 H2O + Histidyl-Lysyl-Valine -> histidine + lysine + valine | cytosol | - | - | - Closed in the default model.
MAR11075: Metabolism (Formation/Degradation) of HisMet | H2O + Histidyl-Methionine -> histidine + methionine | cytosol | - | - | - Closed in the default model.
MAR11076: Metabolism (Formation/Degradation) of HisMetGln | 2 H2O + Histidyl-Methionyl-Glutamine -> glutamine + histidine + methionine | cytosol | - | - | - Closed in the default model.
MAR11077: Metabolism (Formation/Degradation) of HisPheArg | 2 H2O + Histidyl-Phenylalanyl-Arginine -> arginine + histidine + phenylalanine | cytosol | - | - | - Closed in the default model.
MAR11078: Metabolism (Formation/Degradation) of HisProLys | 2 H2O + Histidyl-Prolyl-Lysine -> histidine + lysine + proline | cytosol | - | - | - Closed in the default model.
MAR11079: Metabolism (Formation/Degradation) of HisTrpHis | 2 H2O + Histidyl-Tryptophanyl-Histidine -> 2 histidine + tryptophan | cytosol | - | - | - Closed in the default model.
MAR11080: Metabolism (Formation/Degradation) of IleArgIle | 2 H2O + Isoleucyl-Arginyl-Isoleucine -> arginine + 2 isoleucine | cytosol | - | - | - Closed in the default model.
MAR11081: Metabolism (Formation/Degradation) of IleAsnHis | 2 H2O + Isoleucyl-Asparaginyl-Histidine -> asparagine + histidine + isoleucine | cytosol | - | - | - Closed in the default model.
MAR11082: Metabolism (Formation/Degradation) of IleAsp | H2O + Isolecyl-Aspartate -> aspartate + isoleucine | cytosol | - | - | - Closed in the default model.
MAR11083: Metabolism (Formation/Degradation) of IleGlnGlu | 2 H2O + Isolecyl-Glutaminyl-Glutamate -> glutamate + glutamine + isoleucine | cytosol | - | - | - Closed in the default model.
MAR11084: Metabolism (Formation/Degradation) of IleGlyArg | 2 H2O + Isolecyl-Glycyl-Arginine -> arginine + glycine + isoleucine | cytosol | - | - | - Closed in the default model.
MAR11085: Metabolism (Formation/Degradation) of IleProLys | 2 H2O + Isolecyl-Prolyl-Lysine -> isoleucine + lysine + proline | cytosol | - | - | - Closed in the default model.
MAR11086: Metabolism (Formation/Degradation) of IleSerArg | 2 H2O + Isolecyl-Seryl-Arginine -> arginine + isoleucine + serine | cytosol | - | - | - Closed in the default model.
MAR11087: Metabolism (Formation/Degradation) of IleTrptyr | 2 H2O + Isolecyl-Tryptophanyl-Tyrosine -> isoleucine + tryptophan + tyrosine | cytosol | - | - | - Closed in the default model.
MAR11088: Metabolism (Formation/Degradation) of LeuAlaArg | 2 H2O + Leucyl-Alanyl-Arginine -> alanine + arginine + leucine | cytosol | - | - | - Closed in the default model.
MAR11089: Metabolism (Formation/Degradation) of LeuAsnAsp | 2 H2O + Leucyl-Asparaginyl-Aspartate -> asparagine + aspartate + leucine | cytosol | - | - | - Closed in the default model.
MAR11090: Metabolism (Formation/Degradation) of LeuAspLys | 2 H2O + Leucyl-Aspartyl-Lysine -> aspartate + leucine + lysine | cytosol | - | - | - Closed in the default model.
MAR11091: Metabolism (Formation/Degradation) of LeuLeuTrp | 2 H2O + Leucyl-Leucyl-Tryptophan -> 2 leucine + tryptophan | cytosol | - | - | - Closed in the default model.
MAR11092: Metabolism (Formation/Degradation) of LeuPro | H2O + Leucyl-Proline -> leucine + proline | cytosol | - | - | - Closed in the default model.
MAR11093: Metabolism (Formation/Degradation) of LeuProArg | 2 H2O + Leucyl-Prolyl-Arginine -> arginine + leucine + proline | cytosol | - | - | - Closed in the default model.
MAR11094: Metabolism (Formation/Degradation) of LeuSerTrp | 2 H2O + Leucyl-Seryl-Tryptophan -> leucine + serine + tryptophan | cytosol | - | - | - Closed in the default model.
MAR11095: Metabolism (Formation/Degradation) of LeuTrp | H2O + Leucyl-Tryptophan -> leucine + tryptophan | cytosol | - | - | - Closed in the default model.
MAR11096: Metabolism (Formation/Degradation) of LeuTrpArg | 2 H2O + Leucyl-Tryptophanyl-Arginine -> arginine + leucine + tryptophan | cytosol | - | - | - Closed in the default model.
MAR11097: Metabolism (Formation/Degradation) of Leutyrtyr | 2 H2O + Leucyl-Tyrosyl-Tyrosine -> leucine + 2 tyrosine | cytosol | - | - | - Closed in the default model.
MAR11098: Metabolism (Formation/Degradation) of LeuVal | H2O + Leucyl-Valine -> leucine + valine | cytosol | - | - | - Closed in the default model.
MAR11099: Metabolism (Formation/Degradation) of LysArgLeu | H+ + 2 H2O + Lysyl-Arginyl-Leucine -> arginine + leucine + lysine | cytosol | - | - | - Closed in the default model.